AGORA2 Escherichia coli 2729250: Butanoate metabolism
Organism: Escherichia coli 2729250
9 reactions and 8 genes.

1. (S)-3-Hydroxybutanoyl-coa[c] 3-epimerase, EC 5.1.2.3
   (S)-3-hydroxybutanoyl-CoA(4-) ⇌ (R)-3-hydroxybutanoyl-CoA(4-)  (cytosol)
   Genes: (EC2729250_RS12940 or EC2729250_RS21370) or (EC2729250_RS21370 or EC2729250_RS12940)

2. Acetyl-CoA:acetoacetyl-CoA transferase, reversible, EC 2.8.3.8
   Acetoacetyl-CoA + Acetate ⇌ Acetoacetate + Acetyl-CoA  (cytosol)
   Genes: EC2729250_RS09795 and EC2729250_RS09795

3. (R)-3-Hydroxybutanoate:NAD+ oxidoreductase, EC 1.1.1.30
   (R)-3-hydroxybutyrate + NAD+ ⇌ Acetoacetate + H+ + NADH  (cytosol)
   Genes: EC2729250_RS15105

4. Acetyl-CoA:butyrate-CoA transferase, reversible, EC 2.8.3.8
   Acetate + Butanoyl-CoA ⇌ Acetyl-CoA + Butyrate  (cytosol)
   Genes: EC2729250_RS09795 and EC2729250_RS09795

5. glutaryl-CoA dehydrogenase, EC 1.3.8.6
   FAD + glutaryl-CoA(5-) + H+ → crotonoyl-CoA(4-) + CO2 + FADH2  (cytosol)

6. acyl-CoA dehydrogenase (butanoyl-CoA), EC 1.3.8.1
   crotonoyl-CoA(4-) + H+ + NADH ⇌ Butanoyl-CoA + NAD+  (cytosol)
   Genes: EC2729250_RS01245

7. malate decarboxylating oxidoreductase (decarboxylating), EC 1.1.1.83
   D-Malate + NAD+ → CO2 + NADH + Pyruvate  (cytosol)
   Genes: EC2729250_RS08440 and EC2729250_RS08440

8. succinate-semialdehyde dehydrogenase (NAD), reversible, EC 1.2.1.16, 1.2.1.24
   H2O + NAD+ + Succinic semialdehyde ⇌ 2 H+ + NADH + Succinate  (cytosol)
   Genes: EC2729250_RS08980

9. succinate-semialdehyde dehydrogenase (NADP), reversible, EC 1.2.1.16
   H2O + NADP+ + Succinic semialdehyde ⇌ 2 H+ + NADPH + Succinate  (cytosol)
   Genes: EC2729250_RS14590